One subsystem of SRR9275336.asm1 (Gibbons-Lab/2021_microbiome_course_data), a genome-scale metabolic model of an organism or community that the file does not name: 4 reactions and 1 gene.
The model file names no subsystems; reactions are grouped by the subsystem or pathway that their identifiers have in BiGG, VMH, KEGG or MetaCyc, so a group may be only a fragment of its pathway.

1. Hydroxymethylglutaryl CoA reductase, EC 1.1.1.34
   CoA + R Mevalonate + 2 NADP+ <-> 2 H+ + Hydroxymethylglutaryl CoA + 2 NADPH  (cytosol)

2. Mevalonate kinase  atp, EC 2.7.1.36
   ATP + R Mevalonate -> R 5 Phosphomevalonate + ADP + H+  (cytosol)
   Genes: k141_29_29

3. Phosphomevalonate kinase, EC 2.7.4.2
   R 5 Phosphomevalonate + ATP -> R 5 Diphosphomevalonate + ADP  (cytosol)

4. Diphosphomevalonate decarboxylase, EC 4.1.1.33
   R 5 Diphosphomevalonate + ATP -> ADP + CO2 + Isopentenyl diphosphate + Phosphate  (cytosol)

Subsystem: Sterol Biosynthesis